GEM-MIT1002_Prokka_SEED_model (C-CoMP-STC/GEM-mit1002): Cysteine and methionine metabolism
Organism: Alteromonas macleodii
21 reactions and 20 genes.
The model file names no subsystems; reactions are grouped by the subsystem or pathway that their identifiers have in BiGG, VMH, KEGG or MetaCyc, so a group may be only a fragment of its pathway.

- Acetyl-CoA + L-Serine => CoA + O-Acetyl-L-serine in the cytosol_0. acetyl CoA L serine O acetyltransferase (EC 2.3.1.30), encoded by MIT1002_02805 or MIT1002_00154.
- H2S + O-Acetyl-L-serine => Acetate + L-Cysteine in the cytosol_0. O3 acetyl L serine hydrogen sulfide 2 amino 2 carboxyethyltransferase (EC 2.5.1.47, 2.5.1.65), encoded by MIT1002_01201 or MIT1002_02237.
- H2S2O3 + O-Acetyl-L-serine <=> Acetate + H+ + S-sulfocysteine in the cytosol_0. O3-Acetyl-L-serine acetate-lyase (adding hydrogen sulfide) (EC 2.5.1.47, 2.5.1.48), encoded by MIT1002_01201 or MIT1002_02237.
- 2-Oxoglutarate + L-Cysteine <=> L-Glutamate + Mercaptopyruvate in the cytosol_0. L-Cysteine:2-oxoglutarate aminotransferase (EC 2.6.1.1, 2.6.1.3), encoded by MIT1002_02269.
- 2-Oxoglutarate + 3-Sulfinoalanine <=> L-Glutamate + 3-Sulfinopyruvate in the cytosol_0. 3-Sulfino-L-alanine:2-oxoglutarate aminotransferase (EC 2.6.1.1), encoded by MIT1002_02269.
- 2-Oxoglutarate + L-Cysteate <=> L-Glutamate + 3-Sulfopyruvate in the cytosol_0. L-Cysteate:2-oxoglutarate aminotransferase (EC 2.6.1.1), encoded by MIT1002_02269.
- Sulfite + Mercaptopyruvate <=> Pyruvate + H2S2O3 in the cytosol_0. 3-Mercaptopyruvate:cyanide sulfurtransferase (EC 2.8.1.2), encoded by MIT1002_02146.
- H2O + D-Cysteine <=> NH3 + Pyruvate + H+ + H2S in the cytosol_0. D cysteine sulfide lyase deaminating pyruvate forming (EC 4.4.1.15), encoded by MIT1002_03102.
- 2-Oxoglutarate + L-Cysteine <=> Mercaptopyruvate + 2-Aminoglutaric acid in the cytosol_0. L-Cysteine:2-oxoglutarate aminotransferase (EC 2.6.1.1), encoded by MIT1002_02269.
- 2-Oxoglutarate + L-Cysteine <=> D-Glutamate + Mercaptopyruvate in the cytosol_0. L-cysteine:2-oxoglutarate aminotransferase (EC 2.6.1.1), encoded by MIT1002_02269.
- H2O + 5-Methylthioadenosine <=> Adenine + 5-Methylthio-D-ribose in the cytosol_0. Methylthioadenosine methylthioribohydrolase (EC 3.2.2.16, 3.2.2.9), encoded by MIT1002_03143 or MIT1002_03888.
- H2O + S-Adenosyl-homocysteine <=> Adenine + S-Ribosylhomocysteine in the cytosol_0. S-Adenosyl-L-homocysteine homocysteinylribohydrolase (EC 3.2.2.9), encoded by MIT1002_03888 or MIT1002_03143.
- L-Serine <=> H2O + Dehydroalanine in the cytosol_0. L-Serine hydro-lyase (deaminating) (EC 4.3.1.17), encoded by MIT1002_02006.
- Succinyl-CoA + L-Homoserine => CoA + O-Succinyl-L-homoserine in the cytosol_0. Succinyl-CoA:L-homoserine O-succinyltransferase (EC 2.3.1.46), encoded by MIT1002_01450 or MIT1002_01112.
- NADPH + H+ + S-Glutathionyl-L-cysteine => NADP + GSH + L-Cysteine in the cytosol_0. L cysteine glutathione NADP plus oxidoreductase disulfide forming (EC 1.8.1.10, 1.8.1.9), encoded by MIT1002_01838.
- S-Adenosyl-L-methionine + Homocysteine => S-Adenosyl-homocysteine + L-Methionine + H+ in the cytosol_0. S-Adenosyl-L-methionine:L-homocysteine S-methyltransferase (EC 2.1.1.10), encoded by MIT1002_03772.
- H2O + S-Adenosyl-homocysteine <=> Homocysteine + Adenosine in the cytosol_0. S-Adenosyl-L-homocysteine hydrolase (EC 3.3.1.1), encoded by MIT1002_03274.
- Homocysteine + 5-Methyltetrahydrofolate <=> L-Methionine + Tetrahydrofolate in the cytosol_0. 5-Methyltetrahydrofolate:L-homocysteine S-methyltransferase (EC 2.1.1.13), encoded by MIT1002_01113 or MIT1002_01114.
- H2O + ATP + L-Methionine => Phosphate + PPi + S-Adenosyl-L-methionine + H+ in the cytosol_0. ATP L methionine S adenosyltransferase (EC 2.5.1.6), encoded by MIT1002_00860.
- H2O + L-Methionine + trdox <=> L-Methionine S-oxide + trdrd in the cytosol_0. L-methionine:oxidized-thioredoxin S-oxidoreductase (EC 1.8.4.13, 1.8.4.14), encoded by MIT1002_02022.
- H2O + L-Methionine <=> NH3 + 2-Oxobutyrate + MTTL in the cytosol_0. L methionine methanethiol lyase deaminating2 oxobutanoate forming (EC 4.4.1.11), encoded by MIT1002_02266.

Genes: MIT1002_02805, MIT1002_00154, MIT1002_03143, MIT1002_03888, MIT1002_03772, MIT1002_01201, MIT1002_02237, MIT1002_02269, MIT1002_03102, MIT1002_00860, MIT1002_02146, MIT1002_02022, MIT1002_02266, MIT1002_01113, MIT1002_01114, MIT1002_02006, MIT1002_03274, MIT1002_01450, MIT1002_01112, MIT1002_01838